NL_bin_10_pep (JianfengLiu1/Biohydrogen_GEMs_iMeta): Membrane Lipid Metabolism
Organism: an organism or community that the file does not name
6 reactions and 4 genes.
The model file names no subsystems; reactions are grouped by the subsystem or pathway that their identifiers have in BiGG, VMH, KEGG or MetaCyc, so a group may be only a fragment of its pathway.

1. Acetyl-CoA C-acyltransferase (dodecanoyl-CoA) (r) (ACACT6r), EC 2.3.1.16, 2.3.1.9
   Acetyl-CoA + Dodecanoyl-CoA (n-C12:0CoA) ⇌ 3-Oxotetradecanoyl-CoA + CoA  (cytosol)
   Rhea 31091, 31092; KEGG R03858; MetaNetX MNXR95201

2. 3-hydroxyacyl-CoA dehydrogenase (3-oxotetradecanoyl-CoA) (HACD6), EC 1.1.1.211, 1.1.1.35
   3-Oxotetradecanoyl-CoA + H+ + NADH ⇌ (S)-3-Hydroxytetradecanoyl-CoA + NAD+  (cytosol)
   Rhea 31167, 31168; KEGG R04739; MetaNetX MNXR100547

3. 3-hydroxyacyl-CoA dehydratase (3-hydroxytetradecanoyl-CoA) (ECOAH6), EC 4.2.1.17, 4.2.1.74
   (S)-3-Hydroxytetradecanoyl-CoA ⇌ H2O + Trans-Tetradec-2-enoyl-CoA  (cytosol)
   Rhea 31171, 31172; KEGG R04740; MetaNetX MNXR97891

4. Acetyl-CoA carboxylase (ACCOAC), EC 6.4.1.2
   Acetyl-CoA + ATP + Bicarbonate → ADP + H+ + Malonyl CoA + Phosphate  (cytosol)
   Genes: NL_bin_10_GM000250 or NL_bin_10_GM001756 or NL_bin_10_GM001758
   Rhea 11308, 11309; KEGG R00742; MetaNetX MNXR95219

5. Acyl-CoA dehydrogenase (butanoyl-CoA) (ACOAD1fr)
   Crotonoyl-CoA + FADH2 → Butanoyl-CoA + FAD  (cytosol)
   Genes: NL_bin_10_GM000117

6. Acyl-CoA dehydrogenase (dodecanoyl-CoA) (ACOAD5f), EC 1.3.3.6, 1.3.8.7, 1.3.8.8, 1.3.99.-, 1.3.99.3
   Dodecanoyl-CoA (n-C12:0CoA) + FAD ⇌ Trans-Dodec-2-enoyl-CoA + FADH2  (cytosol)
   Rhea 31039, 31040; KEGG R03857; MetaNetX MNXR95299

Genes: NL_bin_10_GM000250, NL_bin_10_GM001756, NL_bin_10_GM001758, NL_bin_10_GM000117